One subsystem of coculture (iGEM-IISERP/Dry-Lab-2021), a genome-scale metabolic model of Escherichia coli str. K-12 substr. MG1655: 395 reactions (part 2 of 2).

198. model1IEX_ddca[u]tr
   Dodecanoate (n-C12:0) [extracellular space] -> Dodecanoate (n-C12:0) [thylakoid lumen]

199. model1IEX_hacolipa[u]tr
   Hepta-acylated core oligosaccharide lipid A (E. coli) [extracellular space] -> Hepta-acylated core oligosaccharide lipid A (E. coli) [thylakoid lumen]

200. model1IEX_arbt[u]tr
   Arbutin [extracellular space] -> Arbutin [thylakoid lumen]

201. model1IEX_fad[u]tr
   FAD [extracellular space] -> FAD [thylakoid lumen]

202. model1IEX_pacald[u]tr
   Phenylacetaldehyde [extracellular space] -> Phenylacetaldehyde [thylakoid lumen]

203. model1IEX_inost[u]tr
   Myo-Inositol [extracellular space] -> Myo-Inositol [thylakoid lumen]

204. model1IEX_fe3dhbzs[u]tr
   Ferric 2,3-dihydroxybenzoylserine [extracellular space] -> Ferric 2,3-dihydroxybenzoylserine [thylakoid lumen]

205. model1IEX_cytd[u]tr
   Cytidine [extracellular space] -> Cytidine [thylakoid lumen]

206. model1IEX_tcynt[u]tr
   Thiocyanate [extracellular space] -> Thiocyanate [thylakoid lumen]

207. model1IEX_glyclt[u]tr
   Glycolate [extracellular space] -> Glycolate [thylakoid lumen]

208. model1IEX_12ppd__S[u]tr
   (S)-Propane-1,2-diol [extracellular space] -> (S)-Propane-1,2-diol [thylakoid lumen]

209. model1IEX_ppa[u]tr
   Propionate (n-C3:0) [extracellular space] -> Propionate (n-C3:0) [thylakoid lumen]

210. model1IEX_slnt[u]tr
   Selenite [extracellular space] <-> Selenite [thylakoid lumen]

211. model1IEX_colipap[u]tr
   Core oligosaccharide lipid A diphosphate [extracellular space] -> Core oligosaccharide lipid A diphosphate [thylakoid lumen]

212. model1IEX_xan[u]tr
   Xanthine [extracellular space] -> Xanthine [thylakoid lumen]

213. model1IEX_uacgam[u]tr
   UDP-N-acetyl-D-glucosamine [extracellular space] -> UDP-N-acetyl-D-glucosamine [thylakoid lumen]

214. model1IEX_ttdcea[u]tr
   Tetradecenoate (n-C14:1) [extracellular space] -> Tetradecenoate (n-C14:1) [thylakoid lumen]

215. model1IEX_fruur[u]tr
   D-Fructuronate [extracellular space] -> D-Fructuronate [thylakoid lumen]

216. model1IEX_kdo2lipid4[u]tr
   KDO(2)-lipid IV(A) [extracellular space] -> KDO(2)-lipid IV(A) [thylakoid lumen]

217. model1IEX_dump[u]tr
   DUMP [extracellular space] -> DUMP [thylakoid lumen]

218. model1IEX_imp[u]tr
   IMP [extracellular space] -> IMP [thylakoid lumen]

219. model1IEX_gal1p[u]tr
   Alpha-D-Galactose 1-phosphate [extracellular space] -> Alpha-D-Galactose 1-phosphate [thylakoid lumen]

220. model1IEX_xyl__D[u]tr
   D-Xylose [extracellular space] -> D-Xylose [thylakoid lumen]

221. model1IEX_galctn__D[u]tr
   D-Galactonate [extracellular space] -> D-Galactonate [thylakoid lumen]

222. model1IEX_glc__D[u]tr
   D-Glucose [extracellular space] -> D-Glucose [thylakoid lumen]

223. model1IEX_mobd[u]tr
   Molybdate [extracellular space] <-> Molybdate [thylakoid lumen]

224. model2IEX_mobd[u]tr
   Molybdate [extracellular space] <-> Molybdate [thylakoid lumen]

225. model1IEX_g3pi[u]tr
   Sn-Glycero-3-phospho-1-inositol [extracellular space] -> Sn-Glycero-3-phospho-1-inositol [thylakoid lumen]

226. model1IEX_nh4[u]tr
   Ammonium [extracellular space] <-> Ammonium [thylakoid lumen]

227. model1IEX_g3pc[u]tr
   Sn-Glycero-3-phosphocholine [extracellular space] -> Sn-Glycero-3-phosphocholine [thylakoid lumen]

228. model1IEX_hdca[u]tr
   Hexadecanoate (n-C16:0) [extracellular space] -> Hexadecanoate (n-C16:0) [thylakoid lumen]

229. model1IEX_fald[u]tr
   Formaldehyde [extracellular space] -> Formaldehyde [thylakoid lumen]

230. model1IEX_csn[u]tr
   Cytosine [extracellular space] -> Cytosine [thylakoid lumen]

231. model1IEX_o2[u]tr
   O2 [extracellular space] -> O2 [thylakoid lumen]

232. model1IEX_succ[u]tr
   Succinate [extracellular space] -> Succinate [thylakoid lumen]

233. model1IEX_ser__L[u]tr
   L-Serine [extracellular space] -> L-Serine [thylakoid lumen]

234. model1IEX_xtsn[u]tr
   Xanthosine [extracellular space] -> Xanthosine [thylakoid lumen]

235. model1IEX_ttdca[u]tr
   Tetradecanoate (n-C14:0) [extracellular space] -> Tetradecanoate (n-C14:0) [thylakoid lumen]

236. model1IEX_mmet[u]tr
   S-Methyl-L-methionine [extracellular space] -> S-Methyl-L-methionine [thylakoid lumen]

237. model1IEX_fecrm[u]tr
   Ferrichrome [extracellular space] -> Ferrichrome [thylakoid lumen]

238. model1IEX_mal__D[u]tr
   D-Malate [extracellular space] -> D-Malate [thylakoid lumen]

239. model1IEX_ins[u]tr
   Inosine [extracellular space] -> Inosine [thylakoid lumen]

240. model1IEX_arbtn_fe3[u]tr
   Aerobactin [extracellular space] -> Aerobactin [thylakoid lumen]

241. model1IEX_cl[u]tr
   Chloride [extracellular space] <-> Chloride [thylakoid lumen]

242. model1IEX_gthox[u]tr
   Oxidized glutathione [extracellular space] -> Oxidized glutathione [thylakoid lumen]

243. model1IEX_3gmp[u]tr
   Guanosine 3 phosphate [extracellular space] -> Guanosine 3 phosphate [thylakoid lumen]

244. model1IEX_3hpp[u]tr
   3-Hydroxypropanoate [extracellular space] -> 3-Hydroxypropanoate [thylakoid lumen]

245. model1IEX_acgam[u]tr
   N-Acetyl-D-glucosamine [extracellular space] -> N-Acetyl-D-glucosamine [thylakoid lumen]

246. model1IEX_no3[u]tr
   Nitrate [extracellular space] -> Nitrate [thylakoid lumen]

247. model2IEX_no3[u]tr
   Nitrate [extracellular space] <-> Nitrate [thylakoid lumen]

248. model1IEX_pnto__R[u]tr
   (R)-Pantothenate [extracellular space] -> (R)-Pantothenate [thylakoid lumen]

249. model1IEX_glcn[u]tr
   D-Gluconate [extracellular space] -> D-Gluconate [thylakoid lumen]

250. model1IEX_duri[u]tr
   Deoxyuridine [extracellular space] -> Deoxyuridine [thylakoid lumen]

251. model1IEX_minohp[u]tr
   Myo-Inositol hexakisphosphate [extracellular space] -> Myo-Inositol hexakisphosphate [thylakoid lumen]

252. model1IEX_acnam[u]tr
   N-Acetylneuraminate [extracellular space] -> N-Acetylneuraminate [thylakoid lumen]

253. model1IEX_cgly[u]tr
   Cys Gly [extracellular space] -> Cys Gly [thylakoid lumen]

254. model1IEX_ump[u]tr
   UMP [extracellular space] -> UMP [thylakoid lumen]

255. model1IEX_ni2[u]tr
   Nickel [extracellular space] <-> Nickel [thylakoid lumen]

256. model2IEX_ni2[u]tr
   Ni2+ [extracellular space] <-> Nickel [thylakoid lumen]

257. model1IEX_ch4[u]tr
   Methane [extracellular space] -> Methane [thylakoid lumen]

258. model1IEX_o2s[u]tr
   Superoxide anion [extracellular space] -> Superoxide anion [thylakoid lumen]

259. model1IEX_udpgal[u]tr
   UDPgalactose [extracellular space] -> UDPgalactose [thylakoid lumen]

260. model1IEX_12ppd__R[u]tr
   (R)-Propane-1,2-diol [extracellular space] -> (R)-Propane-1,2-diol [thylakoid lumen]

261. model1IEX_glyc2p[u]tr
   Glycerol 2-phosphate [extracellular space] -> Glycerol 2-phosphate [thylakoid lumen]

262. model1IEX_ttrcyc[u]tr
   Tetracycline [extracellular space] -> Tetracycline [thylakoid lumen]

263. model1IEX_lac__L[u]tr
   L-Lactate [extracellular space] -> L-Lactate [thylakoid lumen]

264. model1IEX_cbl1[u]tr
   Cob(I)alamin [extracellular space] -> Cob(I)alamin [thylakoid lumen]

265. model1IEX_xylu__L[u]tr
   L-Xylulose [extracellular space] -> L-Xylulose [thylakoid lumen]

266. model1IEX_pydx[u]tr
   Pyridoxal [extracellular space] -> Pyridoxal [thylakoid lumen]

267. model1IEX_gua[u]tr
   Guanine [extracellular space] -> Guanine [thylakoid lumen]

268. model1IEX_sel[u]tr
   Selenate [extracellular space] <-> Selenate [thylakoid lumen]

269. model1IEX_glyc__R[u]tr
   (R)-Glycerate [extracellular space] -> (R)-Glycerate [thylakoid lumen]

270. model1IEX_eca4colipa[u]tr
   (enterobacterial common antigen)x4 core oligosaccharide lipid A [extracellular space] -> (enterobacterial common antigen)x4 core oligosaccharide lipid A [thylakoid lumen]

271. model1IEX_cyan[u]tr
   Hydrogen cyanide [extracellular space] -> Hydrogen cyanide [thylakoid lumen]

272. model1IEX_ala_B[u]tr
   Beta-Alanine [extracellular space] -> Beta-Alanine [thylakoid lumen]

273. model1IEX_fecrm_un[u]tr
   Ferrichrome minus Fe(III) [extracellular space] -> Ferrichrome minus Fe(III) [thylakoid lumen]

274. model1IEX_fuc__L[u]tr
   L-Fucose [extracellular space] -> L-Fucose [thylakoid lumen]

275. model1IEX_tsul[u]tr
   Thiosulfate [extracellular space] -> Thiosulfate [thylakoid lumen]

276. model1IEX_3cmp[u]tr
   3 CMP [extracellular space] -> 3 CMP [thylakoid lumen]

277. model1IEX_butso3[u]tr
   Butanesulfonate [extracellular space] -> Butanesulfonate [thylakoid lumen]

278. model1IEX_ptrc[u]tr
   Putrescine [extracellular space] -> Putrescine [thylakoid lumen]

279. model1IEX_hxa[u]tr
   Hexanoate (n-C6:0) [extracellular space] -> Hexanoate (n-C6:0) [thylakoid lumen]

280. model1IEX_acgal1p[u]tr
   N-Acetyl-D-galactosamine 1-phosphate [extracellular space] -> N-Acetyl-D-galactosamine 1-phosphate [thylakoid lumen]

281. model1IEX_malthx[u]tr
   Maltohexaose [extracellular space] -> Maltohexaose [thylakoid lumen]

282. model1IEX_dimp[u]tr
   DIMP C10H12N4O7P [extracellular space] -> DIMP C10H12N4O7P [thylakoid lumen]

283. model1IEX_3ump[u]tr
   3 UMP [extracellular space] -> 3 UMP [thylakoid lumen]

284. model1IEX_ethso3[u]tr
   Ethanesulfonate [extracellular space] -> Ethanesulfonate [thylakoid lumen]

285. model1IEX_psclys[u]tr
   Psicoselysine [extracellular space] -> Psicoselysine [thylakoid lumen]

286. model1IEX_quin[u]tr
   Quinate [extracellular space] -> Quinate [thylakoid lumen]

287. model1IEX_psuri[u]tr
   Pseudouridine [extracellular space] -> Pseudouridine [thylakoid lumen]

288. model1IEX_ppal[u]tr
   Propanal [extracellular space] -> Propanal [thylakoid lumen]

289. model1IEX_sucr[u]tr
   Sucrose [extracellular space] <-> Sucrose [thylakoid lumen]

290. model1IEX_acolipa[u]tr
   4-Amino-4-deoxy-L-arabinose modified core oligosaccharide lipid A [extracellular space] -> 4-Amino-4-deoxy-L-arabinose modified core oligosaccharide lipid A [thylakoid lumen]

291. model1IEX_urea[u]tr
   Urea [extracellular space] -> Urea [thylakoid lumen]

292. model1IEX_fusa[u]tr
   Fusidic acid [extracellular space] -> Fusidic acid [thylakoid lumen]

293. model1IEX_tyrp[u]tr
   Phosphotyrosine [extracellular space] -> Phosphotyrosine [thylakoid lumen]

294. model1IEX_hdcea[u]tr
   Hexadecenoate (n-C16:1) [extracellular space] -> Hexadecenoate (n-C16:1) [thylakoid lumen]

295. model1IEX_gthrd[u]tr
   Reduced glutathione [extracellular space] -> Reduced glutathione [thylakoid lumen]

296. model1IEX_so3[u]tr
   Sulfite [extracellular space] -> Sulfite [thylakoid lumen]

297. model1IEX_2dglc[u]tr
   2 Deoxy D glucose [extracellular space] -> 2 Deoxy D glucose [thylakoid lumen]

298. model1IEX_frulys[u]tr
   Fructoselysine [extracellular space] -> Fructoselysine [thylakoid lumen]

299. model1IEX_cmp[u]tr
   CMP [extracellular space] -> CMP [thylakoid lumen]

300. model1IEX_pydam[u]tr
   Pyridoxamine [extracellular space] -> Pyridoxamine [thylakoid lumen]

301. model1IEX_pi[u]tr
   Phosphate [extracellular space] <-> Phosphate [thylakoid lumen]

302. model1IEX_3amp[u]tr
   3 AMP [extracellular space] -> 3 AMP [thylakoid lumen]

303. model1IEX_14glucan[u]tr
   1,4-alpha-D-glucan [extracellular space] -> 1,4-alpha-D-glucan [thylakoid lumen]

304. model1IEX_fe3[u]tr
   Iron (Fe3+) [extracellular space] <-> Iron (Fe3+) [thylakoid lumen]

305. model2IEX_fe3[u]tr
   Fe3+ [extracellular space] <-> Iron (Fe3+) [thylakoid lumen]

306. model1IEX_asp__L[u]tr
   L-Aspartate [extracellular space] -> L-Aspartate [thylakoid lumen]

307. model1IEX_thr__L[u]tr
   L-Threonine [extracellular space] -> L-Threonine [thylakoid lumen]

308. model1IEX_maltpt[u]tr
   Maltopentaose [extracellular space] -> Maltopentaose [thylakoid lumen]

309. model1IEX_metsox_S__L[u]tr
   L-Methionine Sulfoxide [extracellular space] -> L-Methionine Sulfoxide [thylakoid lumen]

310. model1IEX_15dap[u]tr
   1,5-Diaminopentane [extracellular space] -> 1,5-Diaminopentane [thylakoid lumen]

311. model1IEX_no[u]tr
   Nitric oxide [extracellular space] -> Nitric oxide [thylakoid lumen]

312. model1IEX_meoh[u]tr
   Methanol [extracellular space] -> Methanol [thylakoid lumen]

313. model1IEX_melib[u]tr
   Melibiose [extracellular space] -> Melibiose [thylakoid lumen]

314. model1IEX_etha[u]tr
   Ethanolamine [extracellular space] -> Ethanolamine [thylakoid lumen]

315. model1IEX_maltttr[u]tr
   Maltotetraose [extracellular space] -> Maltotetraose [thylakoid lumen]

316. model1IEX_glcur[u]tr
   D-Glucuronate [extracellular space] -> D-Glucuronate [thylakoid lumen]

317. model1IEX_fe3hox[u]tr
   Fe(III)hydroxamate [extracellular space] -> Fe(III)hydroxamate [thylakoid lumen]

318. model1IEX_gbbtn[u]tr
   Gamma-butyrobetaine [extracellular space] -> Gamma-butyrobetaine [thylakoid lumen]

319. model1IEX_enter[u]tr
   Enterochelin [extracellular space] -> Enterochelin [thylakoid lumen]

320. model1IEX_acgam1p[u]tr
   N-Acetyl-D-glucosamine 1-phosphate [extracellular space] -> N-Acetyl-D-glucosamine 1-phosphate [thylakoid lumen]

321. model1IEX_LalaDglu[u]tr
   L-alanine-D-glutamate [extracellular space] -> L-alanine-D-glutamate [thylakoid lumen]

322. model1IEX_urate[u]tr
   Urate [extracellular space] -> Urate [thylakoid lumen]

323. model1IEX_cm[u]tr
   Chloramphenicol [extracellular space] -> Chloramphenicol [thylakoid lumen]

324. model1IEX_agm[u]tr
   Agmatine [extracellular space] -> Agmatine [thylakoid lumen]

325. model1IEX_mal__L[u]tr
   L-Malate [extracellular space] -> L-Malate [thylakoid lumen]

326. model1IEX_phe__L[u]tr
   L-Phenylalanine [extracellular space] -> L-Phenylalanine [thylakoid lumen]

327. model1IEX_cpgn[u]tr
   Coprogen [extracellular space] -> Coprogen [thylakoid lumen]

328. model1IEX_fum[u]tr
   Fumarate [extracellular space] -> Fumarate [thylakoid lumen]

329. model1IEX_acald[u]tr
   Acetaldehyde [extracellular space] -> Acetaldehyde [thylakoid lumen]

330. model1IEX_peamn[u]tr
   Phenethylamine [extracellular space] -> Phenethylamine [thylakoid lumen]

331. model1IEX_feoxam_un[u]tr
   Ferroxamine minus Fe(3) [extracellular space] -> Ferroxamine minus Fe(3) [thylakoid lumen]

332. model1IEX_udpacgal[u]tr
   UDP-N-acetyl-D-galactosamine [extracellular space] -> UDP-N-acetyl-D-galactosamine [thylakoid lumen]

333. model1IEX_fe3hox_un[u]tr
   Fe(III)hydoxamate, unloaded [extracellular space] -> Fe(III)hydoxamate, unloaded [thylakoid lumen]

334. model1IEX_pydxn[u]tr
   Pyridoxine [extracellular space] -> Pyridoxine [thylakoid lumen]

335. model1IEX_23cgmp[u]tr
   2',3'-Cyclic GMP [extracellular space] -> 2',3'-Cyclic GMP [thylakoid lumen]

336. model1IEX_tym[u]tr
   Tyramine [extracellular space] -> Tyramine [thylakoid lumen]

337. model1IEX_pser__L[u]tr
   O-Phospho-L-serine [extracellular space] -> O-Phospho-L-serine [thylakoid lumen]

338. model1IEX_5mtr[u]tr
   5-Methylthio-D-ribose [extracellular space] -> 5-Methylthio-D-ribose [thylakoid lumen]

339. model1IEX_mincyc[u]tr
   Minocycline [extracellular space] -> Minocycline [thylakoid lumen]

340. model1IEX_rfamp[u]tr
   Rifampin [extracellular space] -> Rifampin [thylakoid lumen]

341. model1IEX_h2o[u]tr
   H2O [extracellular space] <-> H2O [thylakoid lumen]

342. model1IEX_rib__D[u]tr
   D-Ribose [extracellular space] -> D-Ribose [thylakoid lumen]

343. model1IEX_uri[u]tr
   Uridine [extracellular space] -> Uridine [thylakoid lumen]

344. model1IEX_trp__L[u]tr
   L-Tryptophan [extracellular space] -> L-Tryptophan [thylakoid lumen]

345. model1IEX_din[u]tr
   Deoxyinosine [extracellular space] -> Deoxyinosine [thylakoid lumen]

346. model1IEX_galct__D[u]tr
   D-Galactarate [extracellular space] -> D-Galactarate [thylakoid lumen]

347. model1IEX_galur[u]tr
   D-Galacturonate [extracellular space] -> D-Galacturonate [thylakoid lumen]

348. model1IEX_23camp[u]tr
   2',3'-Cyclic AMP [extracellular space] -> 2',3'-Cyclic AMP [thylakoid lumen]

349. model1IEX_dhps[u]tr
   2,3-Dihydroxypropane-1-sulfonate [extracellular space] -> 2,3-Dihydroxypropane-1-sulfonate [thylakoid lumen]

350. model1IEX_mnl[u]tr
   D-Mannitol [extracellular space] -> D-Mannitol [thylakoid lumen]

351. model1IEX_for[u]tr
   Formate [extracellular space] -> Formate [thylakoid lumen]

352. model1IEX_h2o2[u]tr
   Hydrogen peroxide [extracellular space] -> Hydrogen peroxide [thylakoid lumen]

353. model1IEX_23cump[u]tr
   2',3'-Cyclic UMP [extracellular space] -> 2',3'-Cyclic UMP [thylakoid lumen]

354. model1IEX_tungs[u]tr
   Tungstate [extracellular space] <-> Tungstate [thylakoid lumen]

355. model1IEX_1btol[u]tr
   1btol_e [extracellular space] -> 1btol_e [thylakoid lumen]

356. model2IEX_co2[u]tr
   CO2 [extracellular space] <-> CO2 [thylakoid lumen]

357. model2IEX_h[u]tr
   H+ [extracellular space] -> H+ [thylakoid lumen]

358. model2IEX_h2o[u]tr
   H2O [extracellular space] <-> H2O [thylakoid lumen]

359. model2IEX_hco3[u]tr
   Bicarbonate [extracellular space] -> Bicarbonate [thylakoid lumen]

360. model2IEX_nh4[u]tr
   NH3 [extracellular space] -> Ammonium [thylakoid lumen]

361. model2IEX_hvphoton1[u]tr
   Photosystem 1 photon [extracellular space] <-> Photosystem 1 photon [thylakoid lumen]

362. model2IEX_hvphoton2[u]tr
   Photosystem 2 photon [extracellular space] <-> Photosystem 2 photon [thylakoid lumen]

363. model2IEX_pi[u]tr
   Phosphate [extracellular space] <-> Phosphate [thylakoid lumen]

364. model2IEX_na1[u]tr
   Na+ [extracellular space] <-> Sodium [thylakoid lumen]

365. model2IEX_cpd11416[u]tr
   Biomass [extracellular space] -> Biomass [thylakoid lumen]

366. model2IEX_cpd00204[u]tr
   CO [extracellular space] -> CO [thylakoid lumen]

367. model2IEX_cpd08376[u]tr
   2-(beta-D-Glucosyl)-sn-glycerol [extracellular space] -> 2-(beta-D-Glucosyl)-sn-glycerol [thylakoid lumen]

368. model2IEX_glc__D[u]tr
   D-Glucose [extracellular space] -> D-Glucose [thylakoid lumen]

369. model2IEX_cpd16336[u]tr
   Isoprene [extracellular space] -> Isoprene [thylakoid lumen]

370. model2IEX_ac[u]tr
   Acetate [extracellular space] -> Acetate [thylakoid lumen]

371. model2IEX_akg[u]tr
   2-Oxoglutarate [extracellular space] -> 2-Oxoglutarate [thylakoid lumen]

372. model2IEX_ala__L[u]tr
   L-Alanine [extracellular space] -> L-Alanine [thylakoid lumen]

373. model2IEX_arg__L[u]tr
   L-Arginine [extracellular space] -> L-Arginine [thylakoid lumen]

374. model2IEX_cit[u]tr
   Citrate [extracellular space] -> Citrate [thylakoid lumen]

375. model2IEX_cynt[u]tr
   Cyanate [extracellular space] -> Cyanate [thylakoid lumen]

376. model2IEX_fru[u]tr
   D-Fructose [extracellular space] -> D-Fructose [thylakoid lumen]

377. model2IEX_fum[u]tr
   Fumarate [extracellular space] -> Fumarate [thylakoid lumen]

378. model2IEX_gln__L[u]tr
   L-Glutamine [extracellular space] -> L-Glutamine [thylakoid lumen]

379. model2IEX_glu__L[u]tr
   L-Glutamate [extracellular space] -> L-Glutamate [thylakoid lumen]

380. model2IEX_gly[u]tr
   Glycine [extracellular space] -> Glycine [thylakoid lumen]

381. model2IEX_h2[u]tr
   H2 [extracellular space] -> Hydrogen [thylakoid lumen]

382. model2IEX_his__L[u]tr
   L-Histidine [extracellular space] -> L-Histidine [thylakoid lumen]

383. model2IEX_leu__L[u]tr
   L-Leucine [extracellular space] -> L-Leucine [thylakoid lumen]

384. model2IEX_lys__L[u]tr
   L-Lysine [extracellular space] -> L-Lysine [thylakoid lumen]

385. model2IEX_mal__L[u]tr
   L-Malate [extracellular space] -> L-Malate [thylakoid lumen]

386. model2IEX_o2[u]tr
   O2 [extracellular space] -> O2 [thylakoid lumen]

387. model2IEX_pro__L[u]tr
   L-Proline [extracellular space] -> L-Proline [thylakoid lumen]

388. model2IEX_ptrc[u]tr
   Putrescine [extracellular space] -> Putrescine [thylakoid lumen]

389. model2IEX_pyr[u]tr
   Pyruvate [extracellular space] -> Pyruvate [thylakoid lumen]

390. model2IEX_ser__L[u]tr
   L-Serine [extracellular space] -> L-Serine [thylakoid lumen]

391. model2IEX_spmd[u]tr
   Spermidine [extracellular space] -> Spermidine [thylakoid lumen]

392. model2IEX_succ[u]tr
   Succinate [extracellular space] -> Succinate [thylakoid lumen]

393. model2IEX_sucr[u]tr
   Sucrose [extracellular space] -> Sucrose [thylakoid lumen]

394. model2IEX_urea[u]tr
   Urea [extracellular space] -> Urea [thylakoid lumen]

395. model2IEX_glycogen[u]tr
   Glycogen [extracellular space] -> Glycogen [thylakoid lumen]

Subsystem: Transport, intercellular